One subsystem of Acidithiobacillus ferrooxidans (Wenelen) (mathomics/ecosystem), a genome-scale metabolic model of Acidithiobacillus ferrooxidans: 8 reactions and 9 genes.
The model file names no subsystems; reactions are grouped by the subsystem or pathway that their identifiers have in BiGG, VMH, KEGG or MetaCyc, so a group may be only a fragment of its pathway.

1. wen_6-phosphogluconolactonase, EC 3.1.1.31
   wen_H2O + wen D-Glucono-1,5-lactone 6-phosphate <=> wen_h + wen_6-Phospho-D-gluconate  (cytosol)
   Genes: brl001f_1488

2. wen_glucose 6-phosphate dehydrogenase
   wen_h + wen_NADPH + wen D-Glucono-1,5-lactone 6-phosphate => wen_NADP + wen beta-D-Glucose 6-phosphate  (cytosol)
   Genes: brl001f_548

3. wen_Sedoheptulose 1,7-bisphosphate D-glyceraldehyde-3-phosphate-lyase, EC 4.1.2, 4.1.2.13
   wen D-Erythrose 4-phosphate + wen Glycerone phosphate <=> wen Sedoheptulose 1,7-bisphosphate  (cytosol)
   Genes: brl001f_2023 and brl001f_2135

4. wen_ribulose 5-phosphate 3-epimerase, EC 5.1.3.1
   wen D-Ribulose 5-phosphate <=> wen D-Xylulose 5-phosphate  (cytosol)
   Genes: brl001f_2134

5. wen_transketolase, EC 2.2.1.1
   wen D-Erythrose 4-phosphate + wen D-Xylulose 5-phosphate <=> wen D-Glyceraldehyde 3-phosphate + wen beta-D-Fructose 6-phosphate  (cytosol)
   Genes: brl001f_391 and brl001f_2139

6. wen_transaldolase, EC 2.2.1.2
   wen D-Glyceraldehyde 3-phosphate + wen Sedoheptulose 7-phosphate <=> wen D-Erythrose 4-phosphate + wen beta-D-Fructose 6-phosphate  (cytosol)
   Genes: brl001f_3103

7. wen_transketolase, EC 2.2.1.1
   wen D-Glyceraldehyde 3-phosphate + wen Sedoheptulose 7-phosphate <=> wen D-Ribose 5-phosphate + wen D-Xylulose 5-phosphate  (cytosol)
   Genes: brl001f_391 and brl001f_2139

8. wen_ribose-5-phosphate isomerase, EC 5.3.1.6
   wen D-Ribose 5-phosphate => wen D-Ribulose 5-phosphate  (cytosol)
   Genes: brl001f_2926

Genes: brl001f_2023, brl001f_2135, brl001f_1488, brl001f_2134, brl001f_2926, brl001f_3103, brl001f_391, brl001f_2139, brl001f_548

Subsystem: Pentose phosphate pathway